Path2Models BMID000000142373: Caprolactam degradation
Organism: Zymomonas mobilis subsp. mobilis ATCC 29191
1 reaction and 1 gene.
The model assigns no subsystems; reactions are grouped by the KEGG pathway of their KEGG reaction, so a group may be only a fragment of its pathway. Arrows are two-way because the pipeline did not curate directions.

1. epsilon-Caprolactone lactonohydrolase, EC 3.1.1.-, 3.1.1.17
   H2O + hexano-6-lactone ⇌ H(+) + 6-hydroxyhexanoate  (intracellular)
   Genes: ZZ6_1466
   KEGG R03751